KBase model GCF_000013125.1: Lipopolysaccharide biosynthesis
Organism: Anaplasma phagocytophilum str. HZ
18 reactions.
The model file names no subsystems; reactions are grouped by the subsystem or pathway that their identifiers have in BiGG, VMH, KEGG or MetaCyc, so a group may be only a fragment of its pathway.

1. (R)-3-Hydroxytetradecanoly-[acyl-carrier-protein]:UDP-N-acetyl-glucosamine 3-O-(3-hydroxytetradecanoyl)transferase, EC 2.3.1.129
   UDP-N-acetylglucosamine + H+ + HMA => UDP-3-O-(beta-hydroxymyristoyl)-N-acetylglucosamine + ACP  (cytosol)

2. UDP-3-O-[(3R)-3-hydroxymyristoyl]-N-acetylglucosamine amidohydrolase, EC 3.5.1.108
   H2O + UDP-3-O-(beta-hydroxymyristoyl)-N-acetylglucosamine => Acetate + UDP-3-O-(beta-hydroxymyristoyl)-D-glucosamine  (cytosol)

3. (3R)-3-hydroxymyristoyl-[acyl-carrier protein]:UDP-3-O-[(3R)-3-hydroxymyristoyl]-alpha-D-glucosamine N-acetyltransferase, EC 2.3.1.191
   UDP-3-O-(beta-hydroxymyristoyl)-D-glucosamine + HMA => UDP-2,3-bis(3-hydroxytetradecanoyl)glucosamine + ACP  (cytosol)

4. UDP-2,3-bis[(3R)-3-hydroxymyristoyl]-alpha-D-glucosamine 2,3-bis[(3R)-3-hydroxymyristoyl]-beta-D-glucosaminyl 1-phosphate phosphohydrolase, EC 3.6.1.54
   H2O + UDP-2,3-bis(3-hydroxytetradecanoyl)glucosamine => 2 H+ + UMP + Lipid X  (cytosol)

5. UDP-2,3-bis(3-hydroxytetradecanoyl)glucosamine:2,3-bis-(3-hydroxytetradecanoyl)-alpha-D-glucosaminyl-1-phosphate 2,3-bis(3-hydroxytetradecanoyl)-glucosaminyltransferase, EC 2.4.1.182
   UDP-2,3-bis(3-hydroxytetradecanoyl)glucosamine + Lipid X => UDP + Lipid A disaccharide  (cytosol)

6. ATP:2,3,2',3'-tetrakis(3-hydroxytetradecanoyl)-D-glucosaminyl-beta-D-1,6-glucosaminyl-alpha-phosphate 4-O'-phosphotransferase, EC 2.7.1.130
   ATP + Lipid A disaccharide => ADP + H+ + Lipid IV(A)  (cytosol)

7. CMP-3-deoxy-D-manno-oct-2-ulosonate:lipid IVA 3-deoxy-D-manno-oct-2-ulosonate transferase, EC 2.4.99.12
   CMP-KDO + Lipid IV(A) => CMP + H+ + KDO-lipid IV(A)  (cytosol)

8. CMP-3-deoxy-D-manno-oct-2-ulosonate:(KDO)-lipid IVA 3-deoxy-D-manno-oct-2-ulosonate transferase, EC 2.4.99.13
   CMP-KDO + KDO-lipid IV(A) => CMP + H+ + kdo2-lipid iva  (cytosol)

9. Endotoxin Synthesis (lauroyl transferase), EC 2.3.1.-, 2.3.1.241
   kdo2-lipid iva + Dodecanoyl-ACP => Lauroyl-KDO2-lipid IV(A) + ACP  (cytosol)

10. Endotoxin Synthesis (myristoyl transferase), EC 2.3.1.-
   Lauroyl-KDO2-lipid IV(A) + Myristoyl-ACP => kdo2-lipid a + ACP  (cytosol)

11. phosphoenolpyruvate:D-arabinose-5-phosphate C-(1-carboxyvinyl)transferase (phosphate-hydrolysing, 2-carboxy-2-oxoethyl-forming), EC 2.5.1.55, 4.1.2.16
   H2O + Phosphoenolpyruvate + D-Arabinose5-phosphate => Phosphate + 3-Deoxy-D-manno-octulosonate8-phosphate  (cytosol)

12. 3-Deoxy-D-manno-octulosonate-8-phosphate 8-phosphohydrolase, EC 3.1.3.45
   H2O + 3-Deoxy-D-manno-octulosonate8-phosphate => Phosphate + KDO  (cytosol)

13. CTP:3-deoxy-D-manno-octulosonate cytidylyltransferase, EC 2.7.7.38
   CTP + KDO => PPi + H+ + CMP-KDO  (cytosol)

14. D-glycero-beta-D-manno-heptose-7-phosphate aldose-ketose-isomerase, EC 5.3.1.28
   Sedoheptulose7-phosphate => D-Glycero-D-manno-heptose7-phosphate  (cytosol)

15. ATP:D-glycero-beta-D-manno-heptose 7-phosphate 1-phosphotransferase, EC 2.7.1.167
   ATP + D-Glycero-D-manno-heptose7-phosphate => ADP + H+ + D-Glycero-D-manno-heptose1-7-bisphosphate  (cytosol)

16. D-glycero-beta-D-manno-heptose 1,7-bisphosphate 7-phosphohydrolase, EC 3.1.3.82
   H2O + D-Glycero-D-manno-heptose1-7-bisphosphate => Phosphate + D-Glycero-D-manno-heptose1-phosphate  (cytosol)

17. ATP:D-glycero-beta-D-manno-heptose 1-phosphate adenylyltransferase, EC 2.7.7.70
   ATP + D-Glycero-D-manno-heptose1-phosphate => PPi + ADP-D-glycero-D-manno-heptose  (cytosol)

18. ADP-D-glycero-D-manno-heptose 6-epimerase, EC 5.1.3.20
   ADP-D-glycero-D-manno-heptose => ADP-L-glycero-D-manno-heptose  (cytosol)